One subsystem of filtered-Reactions.tbl (DriesClose/Validation-PaRMMoSaHN), a genome-scale metabolic model of an organism or community that the file does not name: 3 reactions and 3 genes.

1. Formate:NADP+ oxidoreductase, EC 1.17.1.10
   NADP + Formate -> CO2 + NADPH  (cytosol)
   Genes: EGBHEG_12370 or EGBHEG_13010

2. 5,10-methylenetetrahydrofolate:NADP+ oxidoreductase, EC 1.5.1.5
   NADP + 5-10-Methylenetetrahydrofolate <-> NADPH + 5-10-Methenyltetrahydrofolate  (cytosol)
   Genes: EGBHEG_22050

3. 5,10-Methenyltetrahydrofolate 5-hydrolase(decyclizing), EC 3.5.4.9
   H2O + 5-10-Methenyltetrahydrofolate <-> H+ + 10-Formyltetrahydrofolate  (cytosol)
   Genes: EGBHEG_22050

Genes: EGBHEG_12370, EGBHEG_13010, EGBHEG_22050

Subsystem: reductive acetyl coenzyme A pathway I (homoacetogenic bacteria)